One subsystem of The Consensus Genome-Scale Metabolic Model of Yeast (hongzhonglu/digital_cell_course), a genome-scale metabolic model of Saccharomyces cerevisiae S288C: 28 reactions and 1 gene.

- 4-hydroxy-2-oxoglutarate [cytoplasm] ⇌ 4-hydroxy-2-oxoglutarate [peroxisome]. 4-hydroxy-2-oxoglutarate transport, no gene assigned. MetaNetX MNXR95001.
- O-acetylcarnitine [peroxisome] → O-acetylcarnitine [cytoplasm]. acetylcarnitine transport, no gene assigned. MetaNetX MNXR95412.
- 2-oxoglutarate [cytoplasm] ⇌ 2-oxoglutarate [peroxisome]. AKG transporter, peroxisome, no gene assigned. MetaNetX MNXR95663.
- L-aspartate [cytoplasm] + L-glutamate [peroxisome] ⇌ L-aspartate [peroxisome] + L-glutamate [cytoplasm]. aspartate-glutamate transporter, no gene assigned. MetaNetX MNXR96083.
- (R)-carnitine [cytoplasm] → (R)-carnitine [peroxisome]. carnitine transport, no gene assigned. MetaNetX MNXR96906.
- (R)-carnitine [cytoplasm] + O-acetylcarnitine [peroxisome] → (R)-carnitine [peroxisome] + O-acetylcarnitine [cytoplasm]. carnitine-acetylcarnitine carrier, no gene assigned. MetaNetX MNXR96898.
- CO2 [cytoplasm] ⇌ CO2 [peroxisome]. CO2 transport, no gene assigned. MetaNetX MNXR96810.
- CoA [peroxisome] ⇌ CoA [cytoplasm]. coenzyme A transport, no gene assigned. MetaNetX MNXR96815.
- diphosphate [cytoplasm] ⇌ diphosphate [peroxisome]. diphosphate transport, no gene assigned. MetaNetX MNXR103112.
- decanoate [cytoplasm] ⇌ decanoate [peroxisome]. fatty acid transport, encoded by FAT1 [YBR041W]. MetaNetX MNXR135772.
- palmitoleate [cytoplasm] ⇌ palmitoleate [peroxisome]. fatty acid transport, encoded by FAT1 [YBR041W].
- octanoate [cytoplasm] ⇌ octanoate [peroxisome]. fatty acid transport, no gene assigned. MetaNetX MNXR99126.
- glyoxylate [cytoplasm] ⇌ glyoxylate [peroxisome]. glyoxylate transport, no gene assigned. MetaNetX MNXR100306.
- H+ [cytoplasm] ⇌ H+ [peroxisome]. H+ diffusion, no gene assigned. MetaNetX MNXR100765.
- erythro-4-hydroxy-L-glutamic acid [cytoplasm] ⇌ erythro-4-hydroxy-L-glutamic acid [peroxisome]. L-erythro-4-hydroxyglutamate transport, no gene assigned. MetaNetX MNXR97841.
- NMN [cytoplasm] ⇌ NMN [peroxisome]. NMN transport, no gene assigned. MetaNetX MNXR101972.
- oxygen [cytoplasm] ⇌ oxygen [peroxisome]. O2 transport, no gene assigned. MetaNetX MNXR102090.
- TRX1 disulphide [cytoplasm] ⇌ TRX1 disulphide [peroxisome]. oxidized thioredoxin transport, no gene assigned. MetaNetX MNXR104921.
- TRX1 [cytoplasm] ⇌ TRX1 [peroxisome]. reduced thioredoxin transport, no gene assigned.
- L-tyrosine [cytoplasm] ⇌ L-tyrosine [peroxisome]. tyrosine transport, no gene assigned. MetaNetX MNXR105002.
- H2O [cytoplasm] ⇌ H2O [peroxisome]. water diffusion, no gene assigned. MetaNetX MNXR98641.
- butyrate [cytoplasm] ⇌ butyrate [peroxisome]. butyrate (n-C4:0) transport, cytoplasm-peroxisome, no gene assigned.
- hexanoate [cytoplasm] ⇌ hexanoate [peroxisome]. hexanoate (n-C6:0) transport, cytoplasm-peroxisome, no gene assigned. MetaNetX MNXR100750.
- 3-(4-hydroxyphenyl)pyruvate [cytoplasm] + H+ [cytoplasm] ⇌ 3-(4-hydroxyphenyl)pyruvate [peroxisome] + H+ [peroxisome]. 3-(4-hydroxyphenyl)pyruvate transport, no gene assigned. MetaNetX MNXR94845. added after Gapfilling (PR #185); seed:rxn09802; unknown transporter
- propionate [peroxisome] ⇌ propionate [cytoplasm]. propionate transport, cytosol, no gene assigned. added for FA ester pathways (PR #190)
- citrate [cytoplasm] + isocitrate [peroxisome] ⇌ citrate [peroxisome] + isocitrate [cytoplasm]. citrate/isocitrate antiport, no gene assigned. MetaNetX MNXR96755.
- (S)-malate [cytoplasm] + citrate [peroxisome] ⇌ (S)-malate [peroxisome] + citrate [cytoplasm]. citrate/malate antiport, no gene assigned. MetaNetX MNXR96753.
- (S)-malate [peroxisome] + oxaloacetate [cytoplasm] ⇌ (S)-malate [cytoplasm] + oxaloacetate [peroxisome]. malate/oxaloacetate shuttle, no gene assigned. MetaNetX MNXR101346.

Subsystem: Transport [c, p]